Cardiolipin Biosynthesis CL(a-15:0/16:0/16:0/23:0) (SMP0234886)

Organism: Homo sapiens
Category: Metabolite Pathway / Metabolic

Summary:
Cardiolipin (CL) is an important component of the inner mitochondrial membrane where it constitutes about 20% of the total lipid composition. It is essential for the optimal function of numerous enzymes that are involved in mitochondrial energy metabolism (Wikipedia). Cardiolipin biosynthesis occurs mainly in the mitochondria, but there also exists an alternative synthesis route for CDP-diacylglycerol that takes place in the endoplasmic reticulum. This second route may supplement this pathway. All membrane-localized enzymes are coloured dark green in the image. First, dihydroxyacetone phosphate (or glycerone phosphate) from glycolysis is used by the cytosolic enzyme glycerol-3-phosphate dehydrogenase [NAD(+)] to synthesize sn-glycerol 3-phosphate. Second, the mitochondrial outer membrane enzyme glycerol-3-phosphate acyltransferase esterifies an acyl-group to the sn-1 position of sn-glycerol 3-phosphate to form 1-acyl-sn-glycerol 3-phosphate (lysophosphatidic acid or LPA). Third, the enzyme 1-acyl-sn-glycerol-3-phosphate acyltransferase converts LPA into phosphatidic acid (PA or 1,2-diacyl-sn-glycerol 3-phosphate) by esterifying an acyl-group to the sn-2 position of the glycerol backbone. PA is then transferred to the inner mitochondrial membrane to continue cardiolipin synthesis. Fourth, magnesium-dependent phosphatidate cytidylyltransferase catalyzes the conversion of PA into CDP-diacylglycerol. Fifth, CDP-diacylglycerol--glycerol-3-phosphate 3-phosphatidyltransferase synthesizes phosphatidylglycerophosphate (PGP). Sixth, phosphatidylglycerophosphatase and protein-tyrosine phosphatase dephosphorylates PGP to form phosphatidylglycerol (PG). Last, cardiolipin synthase catalyzes the synthesis of cardiolipin by transferring a phosphatidyl group from a second CDP-diacylglycerol to PG. It requires a divalent metal cation cofactor.

Reactions among these elements:
1. Dihydroxyacetone phosphate + NADH => Glycerol 3-phosphate + NAD; enzyme: Glycerol-3-phosphate dehydrogenase [NAD(+)], cytoplasmic (GPD1)

Proteins:
Glycerol-3-phosphate dehydrogenase [NAD(+)], cytoplasmic (GPD1, P21695); 1-Acyl-sn-glycerol-3-phosphate acyltransferase epsilon (AGPAT5, Q9NUQ2); Phosphatidate cytidylyltransferase 2 (CDS2, O95674); CDP-diacylglycerol--glycerol-3-phosphate 3-phosphatidyltransferase, mitochondrial (PGS1, Q32NB8); Phosphatidylglycerophosphatase and protein-tyrosine phosphatase 1 (PTPMT1, Q8WUK0); Cardiolipin synthase (CRLS1, Q9UJA2); Glycerol-3-phosphate acyltransferase

Genes in the diagram:
GPAM

Metabolites:
Anteisopentadecanoyl-CoA; Coenzyme A; Cytidine monophosphate; Cytidine triphosphate; Dihydroxyacetone phosphate; Glycerol 3-phosphate; Hydrogen Ion; NAD; NADH; PG(16:0/16:0); Phosphate; Pyrophosphate; Water

References:
PMID 16678169, PMID 21173190, PMID 22409430, PMID 18238778, PMID 16460752, PMID 24549054, PMID 7772607, PMID 14702039, PMID 17974005